One subsystem of R_gnavus (DriesClose/Validation-PaRMMoSaHN), a genome-scale metabolic model of an organism or community that the file does not name: 28 reactions and 6 genes.

- NAD + Glycerol <=> H+ + NADH + D-Glyceraldehyde in the cytosol. Glycerol:NAD+ oxidoreductase (EC 1.1.1.1), encoded by BPNJPA_00280 or BPNJPA_00800 or BPNJPA_09320 or BPNJPA_12300. KEGG R01036; MetaNetX MNXR95709.
- NADP + Glycerol <=> H+ + NADPH + D-Glyceraldehyde in the cytosol. Glycerol:NADP+ oxidoreductase (EC 1.1.1.21, 1.1.1.139), encoded by BPNJPA_00280 or BPNJPA_09320 or BPNJPA_10250 or BPNJPA_12300. KEGG R01041; MetaNetX MNXR95711.
- NADP + Xylitol <=> H+ + NADPH + Xylose in the cytosol. Xylitol:NADP+ oxidoreductase (EC 1.1.1.21, 1.1.1.139), encoded by BPNJPA_00280 or BPNJPA_09320 or BPNJPA_12300. KEGG R01431; MetaNetX MNXR105261.
- NAD + L-Lyxitol <=> H+ + NADH + L-Arabinose in the cytosol. L-Arabitol:NAD+ 1-oxidoreductase (EC 1.1.1.21, 1.1.1.139), encoded by BPNJPA_00280 or BPNJPA_09320 or BPNJPA_12300. KEGG R01758; MetaNetX MNXR107157.
- NADP + L-Lyxitol <=> H+ + NADPH + L-Arabinose in the cytosol. L-Arabitol:NADP+ 1-oxidoreductase (EC 1.1.1.21, 1.1.1.139), encoded by BPNJPA_00280 or BPNJPA_09320 or BPNJPA_12300. KEGG R01759; MetaNetX MNXR107158.
- NADP + Sorbitol <=> H+ + D-Glucose + NADPH in the cytosol. D-Glucitol:NADP+ 1-oxidoreductase (EC 1.1.1.21, 1.1.1.139), encoded by BPNJPA_00280 or BPNJPA_09320 or BPNJPA_12300.
- NAD + L-Lyxitol <=> H+ + NADH + L-Lyxulose in the cytosol. L-arabinitol:NAD+ 4-oxidoreductase (L-xylulose-forming) (EC 1.1.1.12), encoded by BPNJPA_12635. MetaNetX MNXR95187.
- NADP + Xylitol <=> H+ + NADPH + L-Lyxulose in the cytosol. Xylitol:NADP+ 4-oxidoreductase (L-xylulose-forming) (EC 1.1.1.10), encoded by BPNJPA_12635. MetaNetX MNXR105265.
- NADP + 1,2-Propanediol <=> H+ + NADPH + Lactaldehyde in the cytosol. Propane-1,2-diol:NAD+ 1-oxidoreductase (EC 1.1.1.21, 1.1.1.139), encoded by BPNJPA_00280 or BPNJPA_09320 or BPNJPA_12300. KEGG R02259, R02577; MetaNetX MNXR107414.
- NAD + Lactaldehyde <=> H+ + NADH + 2-Oxopropanal in the cytosol. Lactaldehyde:NAD+ 1-oxidoreductase (EC 1.1.1.21, 1.1.1.139), encoded by BPNJPA_00280 or BPNJPA_09320 or BPNJPA_12300. KEGG R02531, R10715; MetaNetX MNXR95715.
- NAD + D-Lactaldehyde <=> H+ + NADH + 2-Oxopropanal in the cytosol. (R)-Lactaldehyde:NAD+ oxidoreductase (EC 1.1.1.21, 1.1.1.139), encoded by BPNJPA_00280 or BPNJPA_09320 or BPNJPA_12300. KEGG R02527; MetaNetX MNXR101008.
- NAD + L-Lactaldehyde <=> H+ + NADH + 2-Oxopropanal in the cytosol. Lactaldehyde:NAD+ 1-oxidoreductase (EC 1.1.1.21, 1.1.1.139), encoded by BPNJPA_00280 or BPNJPA_09320 or BPNJPA_12300.
- NAD + Alditol <=> H+ + NADH + Aldose in the cytosol. Alditol:NAD+ 1-oxidoreductase (EC 1.1.1.21, 1.1.1.139), encoded by BPNJPA_00280 or BPNJPA_09320 or BPNJPA_12300. KEGG R02819; MetaNetX MNXR107749.
- NADP + Alditol <=> H+ + NADPH + Aldose in the cytosol. Alditol:NADP+ 1-oxidoreductase (EC 1.1.1.21, 1.1.1.139), encoded by BPNJPA_00280 or BPNJPA_09320 or BPNJPA_12300. KEGG R02820; MetaNetX MNXR107750.
- H+ + NADH + Galactose <=> NAD + Dulcose in the cytosol. galactitol:NAD+ 1-oxidoreductase (EC 1.1.1.21, 1.1.1.139), encoded by BPNJPA_00280 or BPNJPA_09320 or BPNJPA_12300. KEGG R01093; MetaNetX MNXR106821.
- H+ + NADPH + Galactose <=> NADP + Dulcose in the cytosol. galactitol:NADP+ 1-oxidoreductase (EC 1.1.1.21, 1.1.1.139), encoded by BPNJPA_00280 or BPNJPA_09320 or BPNJPA_12300. KEGG R01095; MetaNetX MNXR100003.
- H+ + NADH + beta D-Galactose <=> NAD + Dulcose in the cytosol. galactitol:NAD+ 1-oxidoreductase (EC 1.1.1.21, 1.1.1.139), encoded by BPNJPA_00280 or BPNJPA_09320 or BPNJPA_12300.
- H+ + NADH + alpha-D-Galactose <=> NAD + Dulcose in the cytosol. galactitol:NAD+ 1-oxidoreductase (EC 1.1.1.21, 1.1.1.139), encoded by BPNJPA_00280 or BPNJPA_09320 or BPNJPA_12300.
- H+ + NADPH + beta D-Galactose <=> NADP + Dulcose in the cytosol. galactitol:NADP+ 1-oxidoreductase (EC 1.1.1.21, 1.1.1.139), encoded by BPNJPA_00280 or BPNJPA_09320 or BPNJPA_12300.
- H+ + NADPH + alpha-D-Galactose <=> NADP + Dulcose in the cytosol. galactitol:NADP+ 1-oxidoreductase (EC 1.1.1.21, 1.1.1.139), encoded by BPNJPA_00280 or BPNJPA_09320 or BPNJPA_12300.
- NADP + Xylitol <=> H+ + NADPH + alpha-D-Xylose in the cytosol. xylitol:NADP+ oxidoreductase (EC 1.1.1.21, 1.1.1.139), encoded by BPNJPA_00280 or BPNJPA_09320 or BPNJPA_12300.
- NADP + Xylitol <=> H+ + NADPH + beta-D-Xylose in the cytosol. xylitol:NADP+ oxidoreductase (EC 1.1.1.21, 1.1.1.139), encoded by BPNJPA_00280 or BPNJPA_09320 or BPNJPA_12300.
- NAD + L-Lyxitol <=> H+ + NADH + beta-L-Arabinose in the cytosol. L-Arabitol:NAD+ 1-oxidoreductase (EC 1.1.1.21, 1.1.1.139), encoded by BPNJPA_00280 or BPNJPA_09320 or BPNJPA_12300.
- NADP + L-Lyxitol <=> H+ + NADPH + beta-L-Arabinose in the cytosol. L-Arabitol:NADP+ 1-oxidoreductase (EC 1.1.1.21, 1.1.1.139), encoded by BPNJPA_00280 or BPNJPA_09320 or BPNJPA_12300.
- NAD + L-Lyxitol <=> H+ + NADH + alpha-L-Arabinose in the cytosol. L-Arabitol:NAD+ 1-oxidoreductase (EC 1.1.1.21, 1.1.1.139), encoded by BPNJPA_00280 or BPNJPA_09320 or BPNJPA_12300.
- NADP + L-Lyxitol <=> H+ + NADPH + alpha-L-Arabinose in the cytosol. L-Arabitol:NADP+ 1-oxidoreductase (EC 1.1.1.21, 1.1.1.139), encoded by BPNJPA_00280 or BPNJPA_09320 or BPNJPA_12300.
- NADP + (2S)-propane-1,2-diol <=> H+ + NADPH + L-Lactaldehyde in the cytosol. Propane-1,2-diol:NAD+ 1-oxidoreductase (EC 1.1.1.21, 1.1.1.139), encoded by BPNJPA_00280 or BPNJPA_09320 or BPNJPA_12300.
- NADP + (R)-1,2-Propanediol <=> H+ + NADPH + D-Lactaldehyde in the cytosol. Propane-1,2-diol:NAD+ 1-oxidoreductase (EC 1.1.1.21, 1.1.1.139), encoded by BPNJPA_00280 or BPNJPA_09320 or BPNJPA_12300.

Subsystem: L-arabinose degradation II